salidroside biosynthesis in an organism or community that the file does not name
Subsystem of filtered-Reactions.tbl (DriesClose/Validation-PaRMMoSaHN), a genome-scale metabolic model of an organism or community that the file does not name. It holds 17 reactions and 5 genes.

1. Ethanol:NAD+ oxidoreductase, EC 1.1.1.1
   NAD + Ethanol <=> H+ + NADH + Acetaldehyde  (cytosol)
   Genes: EABAIN_11850

2. Glycerol:NAD+ oxidoreductase, EC 1.1.1.1
   NAD + Glycerol <=> H+ + NADH + D-Glyceraldehyde  (cytosol)
   Genes: EABAIN_01540 or EABAIN_01890 or EABAIN_06590 or EABAIN_10490 or EABAIN_11850

3. Retinol:NAD+ oxidoreductase, EC 1.1.1.1
   NAD + Retinol <=> H+ + NADH + Retinal  (cytosol)
   Genes: EABAIN_11850

4. Propane-1,3-diol:NAD+ 1-oxidoreductase, EC 1.1.1.1
   H+ + NADH + Propanal <=> NAD + Optal  (cytosol)
   Genes: EABAIN_11850

5. Phenylethylalcohol:NAD+ oxidoreductase, EC 1.1.1.1
   NAD + 2-phenylethanol <=> H+ + NADH + alpha-Tolualdehyde  (cytosol)
   Genes: EABAIN_11850

6. 4-Hydroxyphenylethanol:NAD+ oxidoreductase, EC 1.1.1.1
   NAD + Tyrosol <=> H+ + NADH + 4-Hydroxyphenylacetaldehyde  (cytosol)
   Genes: EABAIN_11850

7. rxn03282, EC 1.1.1.1
   NAD + 5beta-Cholestane-3alpha,7alpha,26-triol <=> H+ + NADH + 3alpha,7alpha-Dihydroxy-5beta-cholestan-26-al  (cytosol)
   Genes: EABAIN_11850

8. 3,4-Dihydroxyphenylethyleneglycol:NAD+ oxidoreductase, EC 1.1.1.1
   NAD + 3,4-Dihydroxyphenylethyleneglycol <=> H+ + NADH + 3,4-Dihydroxymandelaldehyde  (cytosol)
   Genes: EABAIN_11850

9. 3-Methylbutanol:NAD(P) oxidoreductase, EC 1.1.1.1
   NAD + Isoamyl alcohol <=> H+ + NADH + 3-Methylbutanal  (cytosol)
   Genes: EABAIN_11850

10. 1-hydroxymethylnaphthalene:NAD+ oxidoreductase, EC 1.1.1.1
   NAD + 1-Naphthalenemethanol <=> H+ + NADH + 1-Naphthaldehyde  (cytosol)
   Genes: EABAIN_11850

11. (2-naphthyl)methanol:NAD+ oxidoreductase, EC 1.1.1.1
   NAD + (2-Naphthyl)methanol <=> H+ + NADH + 2-Naphthaldehyde  (cytosol)
   Genes: EABAIN_11850

12. Trichloroethanol:NAD+ oxidoreductase, EC 1.1.1.1
   H+ + NADH + Chloral hydrate => H2O + NAD + Trichloroethanol  (cytosol)
   Genes: EABAIN_11850

13. alcophosphamide:NAD+ oxidoreductase, EC 1.1.1.1
   H+ + NADH + Aldophosphamide <=> NAD + Alcophosphamide  (cytosol)
   Genes: EABAIN_11850

14. 2-phenyl-1,3-propanediol monocarbamate:NAD+ oxidoreductase, EC 1.1.1.1
   NAD + 2-Phenyl-1,3-propanediol monocarbamate <=> H+ + NADH + 3-Carbamoyl-2-phenylpropionaldehyde  (cytosol)
   Genes: EABAIN_11850

15. 4-hydroxy-5-phenyltetrahydro-1,3-oxazin-2-one:NAD+ oxidoreductase, EC 1.1.1.1
   NAD + 4-Hydroxy-5-phenyltetrahydro-1,3-oxazin-2-one <=> H+ + NADH + 5-Phenyl-1,3-oxazinane-2,4-dione  (cytosol)
   Genes: EABAIN_11850

16. trans-3-Chloro-2-propene-1-ol:NAD+ oxidoreductase, EC 1.1.1.1
   NAD + trans-3-Chloro-2-propene-1-ol <=> H+ + NADH + 3-Chloroallyl aldehyde  (cytosol)
   Genes: EABAIN_11850

17. cis-3-Chloro-2-propene-1-ol:NAD+ oxidoreductase, EC 1.1.1.1
   NAD + cis-3-Chloro-2-propene-1-ol <=> H+ + NADH + cis-3-Chloroallyl aldehyde  (cytosol)
   Genes: EABAIN_11850